Clostridium difficile 630 (csbl/Jenior_CdifficileGENRE_2021): Thiamine metabolism
Organism: Clostridioides difficile 630
7 reactions and 6 genes.
The model file names no subsystems; reactions are grouped by the subsystem or pathway that their identifiers have in BiGG, VMH, KEGG or MetaCyc, so a group may be only a fragment of its pathway.

1. ATP:thiamine diphosphotransferase (rxn00440_c), EC 2.7.6.2
   ATP + Thiamin → AMP + TPP + H+  (cytosol)
   Genes: 272563_._8_._peg_._2698

2. Thiamin hydrolase (rxn01537_c), EC 3.5.99.2
   H2O + Thiamin → H+ + Toxopyrimidine + 4-Methyl-5--2-hydroxyethyl-thiazole  (cytosol)
   Genes: 272563_._8_._peg_._1062

3. ATP:4-amino-5-hydroxymethyl-2-methylpyrimidine 5-phosphotransferase (rxn02484_c), EC 2.7.1.49
   ATP + Toxopyrimidine → ADP + H+ + 4-Amino-5-phosphomethyl-2-methylpyrimidine  (cytosol)
   Genes: 272563_._8_._peg_._1676

4. ATP:4-amino-2-methyl-5-phosphomethylpyrimidine phosphotransferase (rxn03108_c), EC 2.7.4.7
   ATP + H+ + 4-Amino-5-phosphomethyl-2-methylpyrimidine → ADP + 4-Amino-2-methyl-5-diphosphomethylpyrimidine  (cytosol)
   Genes: 272563_._8_._peg_._1676

5. 2-methyl-4-amino-5-hydroxymethylpyrimidine-diphosphate:4-methyl-5-(2-phosphoethyl)-thiazole 2-methyl-4-aminopyridine-5-methenyltransferase (rxn02305_c), EC 2.5.1.3
   4-Methyl-5--2-phosphoethyl-thiazole + 4-Amino-2-methyl-5-diphosphomethylpyrimidine ⇌ PPi + Thiamine phosphate  (cytosol)
   Genes: 272563_._8_._peg_._1678

6. ATP:4-methyl-5-(2-hydroxyethyl)-thiazole 2-phosphotransferase (rxn03075_c), EC 2.7.1.50
   ATP + 4-Methyl-5--2-hydroxyethyl-thiazole → ADP + H+ + 4-Methyl-5--2-phosphoethyl-thiazole  (cytosol)
   Genes: 272563_._8_._peg_._1677

7. 1-Deoxy-D-xylulose-5-phosphate pyruvate-lyase (carboxylating) (rxn03909_c), EC 2.2.1.7
   Pyruvate + H+ + Glyceraldehyde3-phosphate → CO2 + 1-deoxy-D-xylulose5-phosphate  (cytosol)
   Genes: 272563_._8_._peg_._1266